Cardiolipin Biosynthesis CL(18:1(11Z)/22:5(4Z,7Z,10Z,13Z,16Z)/22:5(4Z,7Z,10Z,13Z,16Z)/22:5(4Z,7Z,10Z,13Z,16Z)) (SMP0078985, PW080001)

Organism: Bos taurus
Category: Metabolite Pathway / Metabolic
Propagated by homology from SMP0028787

Summary
Cardiolipin (CL) is an important component of the inner mitochondrial membrane where it constitutes about 20% of the total lipid composition. It is essential for the optimal function of numerous enzymes that are involved in mitochondrial energy metabolism. (Wikipedia) Cardiolipin biosynthesis occurs mainly in the mitochondria, but there also exists an alternative synthesis route for CDP-diacylglycerol that takes place in the endoplasmic reticulum. This second route may supplement this pathway. All membrane-localized enzymes are coloured dark green in the image. First, dihydroxyacetone phosphate (or glycerone phosphate) from glycolysis is used by the cytosolic enzyme glycerol-3-phosphate dehydrogenase [NAD(+)] to synthesize sn-glycerol 3-phosphate. Second, the mitochondrial outer membrane enzyme glycerol-3-phosphate acyltransferase esterifies an acyl-group to the sn-1 position of sn-glycerol 3-phosphate to form 1-acyl-sn-glycerol 3-phosphate (lysophosphatidic acid or LPA). Third, the enzyme 1-acyl-sn-glycerol-3-phosphate acyltransferase converts LPA into phosphatidic acid (PA or 1,2-diacyl-sn-glycerol 3-phosphate) by esterifying an acyl-group to the sn-2 position of the glycerol backbone. PA is then transferred to the inner mitochondrial membrane to continue cardiolipin synthesis. Fourth, magnesium-dependent phosphatidate cytidylyltransferase catalyzes the conversion of PA into CDP-diacylglycerol. Fifth, CDP-diacylglycerol--glycerol-3-phosphate 3-phosphatidyltransferase synthesizes phosphatidylglycerophosphate (PGP). Sixth, phosphatidylglycerophosphatase and protein-tyrosine phosphatase dephosphorylates PGP to form phosphatidylglycerol (PG). Last, cardiolipin synthase catalyzes the synthesis of cardiolipin by transferring a phosphatidyl group from a second CDP-diacylglycerol to PG. It requires a divalent metal cation cofactor.

Steps
1. NADH + Dihydroxyacetone phosphate + Hydrogen Ion => NAD + Glycerol 3-phosphate; enzyme: Glycerol-3-phosphate dehydrogenase [NAD(+)], cytoplasmic (GPD1)
2. Glycerol 3-phosphate + cis-Vaccenoyl-CoA => Coenzyme A + LPA(18:1(11Z)/0:0); enzyme: Dihydroxyacetone phosphate acyltransferase (GNPAT)
3. Osbondoyl-CoA + LPA(18:1(11Z)/0:0) => Coenzyme A + PA(18:1(11Z)/22:5(4Z,7Z,10Z,13Z,16Z)); enzyme: 1-acyl-sn-glycerol-3-phosphate acyltransferase delta (AGPAT4)
4. Transport: PA(18:1(11Z)/22:5(4Z,7Z,10Z,13Z,16Z)) [Mitochondrial Outer Membrane] => PA(18:1(11Z)/22:5(4Z,7Z,10Z,13Z,16Z)) [Mitochondrial Inner Membrane]
5. Cytidine triphosphate + PA(18:1(11Z)/22:5(4Z,7Z,10Z,13Z,16Z)) => CDP-DG(18:1(11Z)/22:5(4Z,7Z,10Z,13Z,16Z)) + Pyrophosphate; enzyme: Phosphatidate cytidylyltransferase 2 (CDS2); EC 2.7.7.41
6. CDP-DG(18:1(11Z)/22:5(4Z,7Z,10Z,13Z,16Z)) + Glycerol 3-phosphate => Cytidine monophosphate + PGP(18:1(11Z)/22:5(4Z,7Z,10Z,13Z,16Z)); enzyme: CDP-diacylglycerol--glycerol-3-phosphate 3-phosphatidyltransferase, mitochondrial (PGS1); EC 2.7.8.5
7. Water + PGP(18:1(11Z)/22:5(4Z,7Z,10Z,13Z,16Z)) => PG(18:1(11Z)/22:5(4Z,7Z,10Z,13Z,16Z)) + Phosphate; enzyme: Protein tyrosine phosphatase, mitochondrial 1 (PTPMT1)
8. PG(18:1(11Z)/22:5(4Z,7Z,10Z,13Z,16Z)) + CDP-DG(22:5(4Z,7Z,10Z,13Z,16Z)/22:5(4Z,7Z,10Z,13Z,16Z)) => Cytidine monophosphate + CL(18:1(11Z)/22:5(4Z,7Z,10Z,13Z,16Z)/22:5(4Z,7Z,10Z,13Z,16Z)/22:5(4Z,7Z,10Z,13Z,16Z)); enzyme: CRLS1 protein (CRLS1)

Linked pathways
Glycolysis via Dihydroxyacetone phosphate

Proteins
Glycerol-3-phosphate dehydrogenase [NAD(+)], cytoplasmic (GPD1, Q5EA88); Phosphatidate cytidylyltransferase 2 (CDS2, A0JNC1); Dihydroxyacetone phosphate acyltransferase (GNPAT, A4IF87); CDP-diacylglycerol--glycerol-3-phosphate 3-phosphatidyltransferase, mitochondrial (PGS1, Q2KJ28); CRLS1 protein (CRLS1, A5PJS7); Protein tyrosine phosphatase, mitochondrial 1 (PTPMT1, Q2NKZ7); 1-acyl-sn-glycerol-3-phosphate acyltransferase delta (AGPAT4, Q5E9R2)

Metabolites
CDP-DG(18:1(11Z)/22:5(4Z,7Z,10Z,13Z,16Z)); CDP-DG(22:5(4Z,7Z,10Z,13Z,16Z)/22:5(4Z,7Z,10Z,13Z,16Z)); CL(18:1(11Z)/22:5(4Z,7Z,10Z,13Z,16Z)/22:5(4Z,7Z,10Z,13Z,16Z)/22:5(4Z,7Z,10Z,13Z,16Z)); Coenzyme A; Cytidine monophosphate; Cytidine triphosphate; Dihydroxyacetone phosphate; Glycerol 3-phosphate; Hydrogen Ion; LPA(18:1(11Z)/0:0); NAD; NADH; Osbondoyl-CoA; PA(18:1(11Z)/22:5(4Z,7Z,10Z,13Z,16Z)); PG(18:1(11Z)/22:5(4Z,7Z,10Z,13Z,16Z)); PGP(18:1(11Z)/22:5(4Z,7Z,10Z,13Z,16Z)); Phosphate; Pyrophosphate; Water; cis-Vaccenoyl-CoA

References
PMID 22409430, PMID 16305752, PMID 19393038